Cardiolipin Biosynthesis CL(15:0/18:2(9Z,11Z)/22:0/23:0) (SMP0662475)

Organism: Rattus norvegicus
Category: Metabolite Pathway / Metabolic
Propagated by homology from SMP0221959

Description:
Cardiolipin (CL) is an important component of the inner mitochondrial membrane where it constitutes about 20% of the total lipid composition. It is essential for the optimal function of numerous enzymes that are involved in mitochondrial energy metabolism (Wikipedia). Cardiolipin biosynthesis occurs mainly in the mitochondria, but there also exists an alternative synthesis route for CDP-diacylglycerol that takes place in the endoplasmic reticulum. This second route may supplement this pathway. All membrane-localized enzymes are coloured dark green in the image. First, dihydroxyacetone phosphate (or glycerone phosphate) from glycolysis is used by the cytosolic enzyme glycerol-3-phosphate dehydrogenase [NAD(+)] to synthesize sn-glycerol 3-phosphate. Second, the mitochondrial outer membrane enzyme glycerol-3-phosphate acyltransferase esterifies an acyl-group to the sn-1 position of sn-glycerol 3-phosphate to form 1-acyl-sn-glycerol 3-phosphate (lysophosphatidic acid or LPA). Third, the enzyme 1-acyl-sn-glycerol-3-phosphate acyltransferase converts LPA into phosphatidic acid (PA or 1,2-diacyl-sn-glycerol 3-phosphate) by esterifying an acyl-group to the sn-2 position of the glycerol backbone. PA is then transferred to the inner mitochondrial membrane to continue cardiolipin synthesis. Fourth, magnesium-dependent phosphatidate cytidylyltransferase catalyzes the conversion of PA into CDP-diacylglycerol. Fifth, CDP-diacylglycerol--glycerol-3-phosphate 3-phosphatidyltransferase synthesizes phosphatidylglycerophosphate (PGP). Sixth, phosphatidylglycerophosphatase and protein-tyrosine phosphatase dephosphorylates PGP to form phosphatidylglycerol (PG). Last, cardiolipin synthase catalyzes the synthesis of cardiolipin by transferring a phosphatidyl group from a second CDP-diacylglycerol to PG. It requires a divalent metal cation cofactor.

References:
PMID 15057822, PMID 22673903, PMID 15489334, PMID 15632090